Galactose metabolism in Shigella flexneri K 304
Subsystem of AGORA2 Shigella flexneri K 304, a genome-scale metabolic model of Shigella flexneri K 304, version 2.01. It holds 8 reactions and 9 genes.

reaction | equation | compartment | EC | gene rule | PMID
galactonate dehydratase | D-Galactonate -> 2-Dehydro-3-deoxy-D-galactonate + H2O | cytosol | 4.2.1.6 | SFK304_RS22715 or SFK304_RS22710 | -
2-dehydro-3-deoxygalactonokinase | 2-Dehydro-3-deoxy-D-galactonate + ATP -> 2-Dehydro-3-deoxy-D-galactonate 6-phosphate + ADP + H+ | cytosol | 2.7.1.58 | SFK304_RS22725 | -
2-dehydro-3-deoxy-6-phosphogalactonate aldolase | 2-Dehydro-3-deoxy-D-galactonate 6-phosphate <-> Glyceraldehyde 3-phosphate + Pyruvate | cytosol | 4.1.2.21 | SFK304_RS22720 | -
Galactokinase | ATP + D-Galactose -> ADP + D-galactopyranose 1-phosphate + H+ | cytosol | 2.7.1.6 | SFK304_RS03455 | -
Galactose-1-Phosphate Uridylyltransferase | D-galactopyranose 1-phosphate + H+ + UTP <-> Diphosphate + UDP-D-galactose(2-) | cytosol | 2.7.7.10, 2.7.7.64 | SFK304_RS03450 | -
UDPglucose 4-Epimerase | UDPglucose <-> UDP-D-galactose(2-) | cytosol | 5.1.3.2 | SFK304_RS03445 | -
UTP-Glucose-1-Phosphate Uridylyltransferase | D-Glucose 1-phosphate + H+ + UTP <-> Diphosphate + UDPglucose | cytosol | 2.7.7.9 | SFK304_RS08175 | -
Galactitol-1-phosphate dehydrogenase | Galactitol 1-phosphate + NAD+ <-> H+ + NADH + D-Tagatose 6-phosphate | cytosol | 1.1.1.251 | SFK304_RS13415 | -

Genes: SFK304_RS22725, SFK304_RS22720, SFK304_RS22715, SFK304_RS22710, SFK304_RS03455, SFK304_RS03450, SFK304_RS08175, SFK304_RS13415, SFK304_RS03445